UTP and CTP de novo biosynthesis in Ectocarpus
Subsystem of 16bestgem Ectocarpus sp6 SP, a genome-scale metabolic model of Ectocarpus. It holds 3 reactions and 29 genes.

reaction | equation | compartment | EC | gene rule | PMID
RXN-12002: ATP:nucleoside-phosphate phosphotransferase | ATP + UMP → ADP + UDP | cytosol | - | (Ecto_sp6_S_contig15_4060_1) or (Ecto_sp6_S_contig19_5594_1) or (Ecto_sp6_S_contig110_1490_1) or (Ecto_sp6_S_contig16_4586_1) or (Ecto_sp6_S_contig31_9544_1) or (Ecto_sp6_S_contig9_18288_1) or (Ecto_sp6_S_contig73_16450_1) or (Ecto_sp6_S_contig110_1490_1 and Ecto_sp6_S_contig16_4586_1) or (Ecto_sp6_S_contig11_1380_1) | -
UDPKIN-RXN: nucleoside diphosphate kinase | ATP + UDP → ADP + UTP | cytosol | - | (Ecto_sp6_S_contig13_2728_1) or (Ecto_sp6_S_contig13_2698_1) or (Ecto_sp6_S_contig40_11766_1) or (Ecto_sp6_S_contig7_15932_1) or (Ecto_sp6_S_contig16_4586_1) or (Ecto_sp6_S_contig21_6665_1) or (Ecto_sp6_S_contig129_2593_1) or (Ecto_sp6_S_contig28_8435_1) or (Ecto_sp6_S_contig38_10980_1) or (Ecto_sp6_S_contig41_11929_1) or (Ecto_sp6_S_contig1_346_1) or (Ecto_sp6_S_contig7_16010_1) or (Ecto_sp6_S_contig110_1490_1) or (Ecto_sp6_S_contig18_5243_1) or (Ecto_sp6_S_contig28_8349_1) or (Ecto_sp6_S_contig18_5243_1 and Ecto_sp6_S_contig13_2728_1) or (Ecto_sp6_S_contig110_1490_1 and Ecto_sp6_S_contig16_4586_1) or (Ecto_sp6_S_contig133_3026_1 and Ecto_sp6_S_contig399_11213_1 and Ecto_sp6_S_contig1_345_1 and Ecto_sp6_S_contig129_2593_1 and Ecto_sp6_S_contig40_11766_1 and Ecto_sp6_S_contig1_346_1) or (Ecto_sp6_S_contig1_345_1) or (Ecto_sp6_S_contig133_3026_1) or (Ecto_sp6_S_contig129_2594_1) or (Ecto_sp6_S_contig28_8435_1 and Ecto_sp6_S_contig7_15932_1) or (Ecto_sp6_S_contig40_11766_1 and Ecto_sp6_S_contig129_2593_1) or (Ecto_sp6_S_contig399_11213_1) or (Ecto_sp6_S_contig31_9544_1) or (Ecto_sp6_S_contig15_4060_1) | -
CTPSYN-RXN: UTP:ammonia ligase(ADP-forming) | ATP + UTP + L-glutamine + H2O → 2 H+ + ADP + phosphate + CTP + L-glutamate | cytosol | - | (Ecto_sp6_S_contig78_16894_1) or (Ecto_sp6_S_contig7_15890_1) or (Ecto_sp6_S_contig2_5990_1) or (Ecto_sp6_S_contig74_16556_1) or (Ecto_sp6_S_contig7_15890_1 and Ecto_sp6_S_contig2_5990_1) | -